One subsystem of Path2Models BMID000000140216, a genome-scale metabolic model of Staphylococcus aureus (strain bovine RF122 / ET3-1): 3 reactions and 1 gene.
The model assigns no subsystems; reactions are grouped by the KEGG pathway of their KEGG reaction, so a group may be only a fragment of its pathway. Arrows are two-way because the pipeline did not curate directions.

- H2O + NADP(+) + benzene-1,2,4-triol ⇌ H(+) + hydroquinone + dioxygen + NADPH in the intracellular. R06851 (EC 1.14.13.-), encoded by SAB2181c. KEGG R06851.
- H2O + 2,6-dichloro-p-hydroquinone + NAD(+) ⇌ H(+) + NADH(2-) + dioxygen + 2,6-dichlorophenol in the intracellular. R05448 (EC 1.14.13.-), encoded by SAB2181c. KEGG R05448.
- H2O + 2,6-dichloro-p-hydroquinone + Cl(-) + 2 NAD(+) ⇌ H(+) + 2 NADH(2-) + dioxygen + 2,4,6-trichlorophenol in the intracellular. R05449 (EC 1.14.13.-), encoded by SAB2181c. KEGG R05449.

Subsystem: Chlorocyclohexane and chlorobenzene degradation